One subsystem of FSW8-bin-3_model_KBase_model (celawson87/reverseEcology), a genome-scale metabolic model of an organism or community that the file does not name: 6 reactions and 2 genes.
The model file names no subsystems; reactions are grouped by the subsystem or pathway that their identifiers have in BiGG, VMH, KEGG or MetaCyc, so a group may be only a fragment of its pathway.

1. hydroxycinnamoyl CoA anthocyanidin 3 5 diglucoside 5 O glucoside 6 O hydroxycinnamoyltransferase, EC 2.3.1.153
   4-Coumaroyl-CoA + Pelargonin <=> CoA + Pelargonidin 3-O-beta-D-glucoside 5-O-(6-coumaroyl-beta-D-glucoside)  (cytosol_0)
   Genes: FSW8-bin-3.genome.CDS.116 or FSW8-bin-3.genome.CDS.3029

2. hydroxycinnamoyl CoA anthocyanidin 3 5 diglucoside 5 O glucoside 6 O hydroxycinnamoyltransferase, EC 2.3.1.153
   Caffeoyl-CoA + Cyanin <=> CoA + Cyanidin 3-glucoside 5-caffeoylglucoside  (cytosol_0)
   Genes: FSW8-bin-3.genome.CDS.3029 or FSW8-bin-3.genome.CDS.116

3. hydroxycinnamoyl CoA anthocyanidin 3 5 diglucoside 5 O glucoside 6 O hydroxycinnamoyltransferase, EC 2.3.1.153
   Caffeoyl-CoA + Delphin <=> CoA + Delphinidin 3-glucoside 5-caffoyl-glucoside  (cytosol_0)
   Genes: FSW8-bin-3.genome.CDS.3029 or FSW8-bin-3.genome.CDS.116

4. hydroxycinnamoyl CoA anthocyanidin 3 5 diglucoside 5 O glucoside 6 O hydroxycinnamoyltransferase, EC 2.3.1.153
   4-Coumaroyl-CoA + Delphin <=> CoA + Delphinidin 3-O-beta-D-glucoside 5-O-(6-coumaroyl-beta-D-glucoside)  (cytosol_0)
   Genes: FSW8-bin-3.genome.CDS.116 or FSW8-bin-3.genome.CDS.3029

5. hydroxycinnamoyl CoA anthocyanidin 3 5 diglucoside 5 O glucoside 6 O hydroxycinnamoyltransferase, EC 2.3.1.153
   Caffeoyl-CoA + Pelargonin <=> CoA + Pelargonidin 3-glucoside 5-caffeoylglucoside  (cytosol_0)
   Genes: FSW8-bin-3.genome.CDS.3029 or FSW8-bin-3.genome.CDS.116

6. hydroxycinnamoyl CoA anthocyanidin 3 5 diglucoside 5 O glucoside 6 O hydroxycinnamoyltransferase, EC 2.3.1.153
   4-Coumaroyl-CoA + Cyanin <=> CoA + Cyanidin 3-O-beta-D-glucoside 5-O-(6-coumaroyl-beta-D-glucoside)  (cytosol_0)
   Genes: FSW8-bin-3.genome.CDS.116 or FSW8-bin-3.genome.CDS.3029

Subsystem: Anthocyanin biosynthesis